S19_minglc_871_04-11-2021 (andreas-wagner-uzh/community-assembly-2022): Glycerophospholipid metabolism
Organism: an organism or community that the file does not name
3 reactions.
The model file names no subsystems; reactions are grouped by the subsystem or pathway that their identifiers have in BiGG, VMH, KEGG or MetaCyc, so a group may be only a fragment of its pathway.

1. Acetylcholine aectylhydrolase
   H2O + Acetylcholine -> Acetate + chol  (cytosol)

2. S-Adenosyl-L-methionine:methylethanolamine phosphate
   S-Adenosyl-L-methionine + N-Methylethanolamine phosphate -> S-Adenosyl-homocysteine + Phosphodimethylethanolamine  (cytosol)

3. sn-Glycerol-3-phosphate:NAD+ 2-oxidoreductase
   NAD + Glycerol-3-phosphate <-> NADH + H+ + Glycerone-phosphate  (cytosol)